Biosynthesis of ansamycins in Coxiella burnetii (strain Dugway 5J108-111)
Subsystem of Path2Models BMID000000141532, a genome-scale metabolic model of Coxiella burnetii (strain Dugway 5J108-111). It holds 1 reaction and 1 gene.
The model assigns no subsystems; reactions are grouped by the KEGG pathway of their KEGG reaction, so a group may be only a fragment of its pathway. Arrows are two-way because the pipeline did not curate directions.

1. sedoheptulose-7-phosphate:D-glyceraldehyde-3-phosphate glycolaldehydetransferase, EC 2.2.1.-, 2.2.1.1
   sedoheptulose 7-phosphate(2-) + 1-deoxy-1-imino-D-erythrose 4-phosphate <-> 3-amino-3-deoxy-D-fructose 6-phosphate + D-ribose 5-phosphate  (intracellular)
   Genes: CBUD_0224